Cardiolipin Biosynthesis CL(8:0/a-15:0/i-21:0/a-25:0) (PW574009)

Organism: Bos taurus
Category: Metabolic
Propagated by homology from PW365215

Description
Cardiolipin (CL) is an important component of the inner mitochondrial membrane where it constitutes about 20% of the total lipid composition. It is essential for the optimal function of numerous enzymes that are involved in mitochondrial energy metabolism (Wikipedia). Cardiolipin biosynthesis occurs mainly in the mitochondria, but there also exists an alternative synthesis route for CDP-diacylglycerol that takes place in the endoplasmic reticulum. This second route may supplement this pathway. All membrane-localized enzymes are coloured dark green in the image. First, dihydroxyacetone phosphate (or glycerone phosphate) from glycolysis is used by the cytosolic enzyme glycerol-3-phosphate dehydrogenase [NAD(+)] to synthesize sn-glycerol 3-phosphate. Second, the mitochondrial outer membrane enzyme glycerol-3-phosphate acyltransferase esterifies an acyl-group to the sn-1 position of sn-glycerol 3-phosphate to form 1-acyl-sn-glycerol 3-phosphate (lysophosphatidic acid or LPA). Third, the enzyme 1-acyl-sn-glycerol-3-phosphate acyltransferase converts LPA into phosphatidic acid (PA or 1,2-diacyl-sn-glycerol 3-phosphate) by esterifying an acyl-group to the sn-2 position of the glycerol backbone. PA is then transferred to the inner mitochondrial membrane to continue cardiolipin synthesis. Fourth, magnesium-dependent phosphatidate cytidylyltransferase catalyzes the conversion of PA into CDP-diacylglycerol. Fifth, CDP-diacylglycerol--glycerol-3-phosphate 3-phosphatidyltransferase synthesizes phosphatidylglycerophosphate (PGP). Sixth, phosphatidylglycerophosphatase and protein-tyrosine phosphatase dephosphorylates PGP to form phosphatidylglycerol (PG). Last, cardiolipin synthase catalyzes the synthesis of cardiolipin by transferring a phosphatidyl group from a second CDP-diacylglycerol to PG. It requires a divalent metal cation cofactor.

Reactions among these elements
1. Dihydroxyacetone phosphate + NADH => Glycerol 3-phosphate + NAD; catalyst: Glycerol-3-phosphate dehydrogenase [NAD(+)], cytoplasmic (GPD1)
2. Octanoyl-CoA + Glycerol 3-phosphate => Coenzyme A + LysoPA(8:0/0:0); catalyst: Glycerol-3-phosphate acyltransferase (GNPAT)
3. LysoPA(8:0/0:0) + Anteisopentadecanoyl-CoA => Coenzyme A + PA(8:0/a-15:0); catalyst: 1-Acyl-sn-glycerol-3-phosphate acyltransferase epsilon

Proteins
Glycerol-3-phosphate dehydrogenase [NAD(+)], cytoplasmic (GPD1, Q5EA88); Glycerol-3-phosphate dehydrogenase [NAD(+)], cytoplasmic (GPD1, Q2HJE6); Phosphatidate cytidylyltransferase 2 (CDS2, A0JNC1); CDP-diacylglycerol--glycerol-3-phosphate 3-phosphatidyltransferase, mitochondrial (PGS1, Q2KJ28); Glycerol-3-phosphate acyltransferase; 1-Acyl-sn-glycerol-3-phosphate acyltransferase epsilon; Phosphatidylglycerophosphatase and protein-tyrosine phosphatase 1; Cardiolipin synthase

Genes in the diagram
GPAM, AGPAT4, PTPMT1, CRLS1

Metabolites
Anteisopentadecanoyl-CoA; CDP-DG(i-21:0/a-25:0); Coenzyme A; Cytidine monophosphate; Cytidine triphosphate; Dihydroxyacetone phosphate; Glycerol 3-phosphate; Hydrogen Ion; LysoPA(8:0/0:0); NAD; NADH; Octanoyl-CoA; PA(8:0/a-15:0); PG(16:0/16:0); Phosphate; Pyrophosphate; Water